Cardiolipin Biosynthesis CL(a-13:0/a-25:0/i-22:0/a-25:0) (SMP0045227, PW046131)

Organism: Homo sapiens
Category: Disease

Description:
Cardiolipin (CL) is an important component of the inner mitochondrial membrane where it constitutes about 20% of the total lipid composition. It is essential for the optimal function of numerous enzymes that are involved in mitochondrial energy metabolism. (Wikipedia) Cardiolipin biosynthesis occurs mainly in the mitochondria, but there also exists an alternative synthesis route for CDP-diacylglycerol that takes place in the endoplasmic reticulum. This second route may supplement this pathway. All membrane-localized enzymes are coloured dark green in the image. First, dihydroxyacetone phosphate (or glycerone phosphate) from glycolysis is used by the cytosolic enzyme glycerol-3-phosphate dehydrogenase [NAD(+)] to synthesize sn-glycerol 3-phosphate. Second, the mitochondrial outer membrane enzyme glycerol-3-phosphate acyltransferase esterifies an acyl-group to the sn-1 position of sn-glycerol 3-phosphate to form 1-acyl-sn-glycerol 3-phosphate (lysophosphatidic acid or LPA). Third, the enzyme 1-acyl-sn-glycerol-3-phosphate acyltransferase converts LPA into phosphatidic acid (PA or 1,2-diacyl-sn-glycerol 3-phosphate) by esterifying an acyl-group to the sn-2 position of the glycerol backbone. PA is then transferred to the inner mitochondrial membrane to continue cardiolipin synthesis. Fourth, magnesium-dependent phosphatidate cytidylyltransferase catalyzes the conversion of PA into CDP-diacylglycerol. Fifth, CDP-diacylglycerol--glycerol-3-phosphate 3-phosphatidyltransferase synthesizes phosphatidylglycerophosphate (PGP). Sixth, phosphatidylglycerophosphatase and protein-tyrosine phosphatase dephosphorylates PGP to form phosphatidylglycerol (PG). Last, cardiolipin synthase catalyzes the synthesis of cardiolipin by transferring a phosphatidyl group from a second CDP-diacylglycerol to PG. It requires a divalent metal cation cofactor. Newly synthesized cardiolipins undergo remodeling, a process carried out by the enzyme tafazzin. A mutated tafazzin gene disrupts this post-synthetic remodeling and causes Barth syndrome (BTHS), an X-linked human disease (PMID: 16973164). BTHS patients seem to lack acyl specificity and consequently, many potential cardiolipin species can exist (PMID: 16226238).

Reactions and transport:
1. NADH + Dihydroxyacetone phosphate + Hydrogen Ion => NAD + Glycerol 3-phosphate; enzyme: Glycerol-3-phosphate dehydrogenase [NAD(+)], cytoplasmic (GPD1)
2. Anteisotridecanoyl-CoA + Glycerol 3-phosphate => Coenzyme A + LPA(a-13:0/0:0); enzyme: Glycerol-3-phosphate acyltransferase 1, mitochondrial (GPAM)
3. Anteisopentacosanoyl-CoA + LPA(a-13:0/0:0) => Coenzyme A + PA(a-13:0/a-25:0); enzyme: 1-acyl-sn-glycerol-3-phosphate acyltransferase epsilon (AGPAT5)
4. Cytidine triphosphate + PA(a-13:0/a-25:0) => CDP-DG(a-13:0/a-25:0) + Pyrophosphate; enzyme: Phosphatidate cytidylyltransferase 2 (CDS2); EC 2.7.7.41
5. CDP-DG(a-13:0/a-25:0) + Glycerol 3-phosphate => PGP(a-13:0/a-25:0) + Cytidine monophosphate; enzyme: CDP-diacylglycerol--glycerol-3-phosphate 3-phosphatidyltransferase, mitochondrial (PGS1); EC 2.7.8.5
6. PGP(a-13:0/a-25:0) + Water => PG(a-13:0/a-25:0) + Phosphate; enzyme: Phosphatidylglycerophosphatase and protein-tyrosine phosphatase 1 (PTPMT1)
7. PG(a-13:0/a-25:0) + CDP-DG(i-22:0/a-25:0) => Cytidine monophosphate + CL(a-13:0/a-25:0/i-22:0/a-25:0); enzyme: Cardiolipin synthase (CRLS1)

Linked pathways:
Glycolysis via Dihydroxyacetone phosphate

Proteins:
Phosphatidate cytidylyltransferase 2 (CDS2, O95674); Cardiolipin synthase (CRLS1, Q9UJA2); CDP-diacylglycerol--glycerol-3-phosphate 3-phosphatidyltransferase, mitochondrial (PGS1, Q32NB8); Glycerol-3-phosphate acyltransferase 1, mitochondrial (GPAM, Q9HCL2); Glycerol-3-phosphate dehydrogenase [NAD(+)], cytoplasmic (GPD1, P21695); Phosphatidylglycerophosphatase and protein-tyrosine phosphatase 1 (PTPMT1, Q8WUK0); 1-acyl-sn-glycerol-3-phosphate acyltransferase epsilon (AGPAT5, Q9NUQ2)

Metabolites:
Anteisopentacosanoyl-CoA; Anteisotridecanoyl-CoA; CDP-DG(a-13:0/a-25:0); CDP-DG(i-22:0/a-25:0); CL(a-13:0/a-25:0/i-22:0/a-25:0); Coenzyme A; Cytidine monophosphate; Cytidine triphosphate; Dihydroxyacetone phosphate; Glycerol 3-phosphate; Hydrogen Ion; LPA(a-13:0/0:0); NAD; NADH; PA(a-13:0/a-25:0); PG(a-13:0/a-25:0); PGP(a-13:0/a-25:0); Phosphate; Pyrophosphate; Water

References:
PMID 16678169, PMID 21173190, PMID 22409430, PMID 18238778, PMID 16460752, PMID 24549054, PMID 7772607, PMID 14702039, PMID 17974005